One subsystem of AGORA2 Helicobacter pylori CCHI 33, a genome-scale metabolic model of Helicobacter pylori CCHI 33, version 2.01: 25 reactions and 21 genes.
Reactions are grouped by the subsystem they have in other AGORA2 strains.

1. 4-amino-4-deoxychorismate synthase, EC 2.6.1.85
   chorismate + L-glutamine -> 4-amino-4-deoxychorismate + L-glutamate  (cytoplasm)
   Genes: 1200325.3.1406_21.peg or 1200325.3.389_22.peg

2. 4-aminobenzoate synthase, EC 4.1.3.38
   4-amino-4-deoxychorismate -> 4-Aminobenzoate + proton + Pyruvate  (cytoplasm)
   Genes: 1200325.3.389_22.peg

3. dihydropteroate synthase, EC 2.5.1.15
   2-Amino-4-hydroxy-6-hydroxymethyl-7,8-dihydropteridine + 4-Aminobenzoate -> Dihydropteroate + Water  (cytoplasm)
   Genes: WP_001921089.1 or A608_RS08855 or WP_001920800.1

4. dihydrofolate synthase, EC 6.3.2.12
   ATP + Dihydropteroate + L-glutamate -> ADP + 7,8-Dihydrofolate + proton + hydrogenphosphate  (cytoplasm)
   Genes: 1200325.3.37_11_19.peg

5. dihydrofolate reductase, EC 1.5.1.3
   7,8-Dihydrofolate + Nicotinamide adenine dinucleotide phosphate <-> Folate + Nicotinamide adenine dinucleotide phosphate - reduced  (cytoplasm)
   Genes: A608_RS08855

6. Dihydrofolate Reductase, EC 1.5.1.3
   7,8-Dihydrofolate + proton + Nicotinamide adenine dinucleotide phosphate - reduced <-> Nicotinamide adenine dinucleotide phosphate + 5,6,7,8-Tetrahydrofolate  (cytoplasm)
   Genes: 1200325.3.1352_13.peg

7. 5-Formyltetrahydrofolate:L-glutamate N-formiminotransferase
   5-formyltetrahydrofolate(2-) + L-glutamate <-> proton + N-Formyl-L-glutamate + 5,6,7,8-Tetrahydrofolate  (cytoplasm)
   Genes: WP_001223436.1 or A608_RS08395

8. TetrahydrofolateL-glutamate gamma-ligase (ADP-forming), EC 6.3.2.17
   ATP + L-glutamate + 5,6,7,8-Tetrahydrofolate -> ADP + proton + hydrogenphosphate + Tetrahydrofolyl-[Glu](2)  (cytoplasm)
   Genes: 1200325.3.37_11_19.peg

9. Glutamate formiminotransferase (EC 2.1.2.5) @ Glutamate formyltransferase
   5-Formiminotetrahydrofolate + L-glutamate <-> N-Formimidoyl-L-glutamate + proton + 5,6,7,8-Tetrahydrofolate  (cytoplasm)
   Genes: WP_001223436.1 or A608_RS08395

10. dihydropteroate synthase, EC 2.5.1.15
   2-Amino-4-hydroxy-6-hydroxymethyl-7,8-dihydropteridine diphosphate + 4-Aminobenzoate -> Dihydropteroate + Diphosphate  (cytoplasm)
   Genes: 1200325.3.1352_13.peg

11. Folylpolyglutamate Synthetase (10Fthf), EC 6.3.2.17
   10-Formyltetrahydrofolate + ATP + 4 L-glutamate -> 10-formyltetrahydrofolate-[Glu](5) + ADP + 3 Water + proton + hydrogenphosphate  (cytoplasm)
   Genes: (WP_025455204.1 or A608_RS02525) and A608_RS02525

12. Meso-diaminopimelate D-dehydrogenase, EC 1.4.1.16
   meso-2,6-Diaminoheptanedioate + Water + Nicotinamide adenine dinucleotide phosphate <-> proton + L-2-Amino-6-oxopimelate + Nicotinamide adenine dinucleotide phosphate - reduced + Ammonium  (cytoplasm)
   Genes: 1200325.3.386.peg

13. Dihydroneopterin triphosphate pyrophosphatase, EC 3.6.1.-
   7,8-dihydroneopterin 3-triphosphate(4-) + Water -> Dihydroneopterin monophosphate + proton + Diphosphate  (cytoplasm)

14. Dihydroneopterin monophosphate dephosphorylase, EC 3.6.1.-
   Dihydroneopterin monophosphate + Water -> Dihydroneopterin + hydrogenphosphate  (cytoplasm)

15. dihydroneopterin aldolase, EC 4.1.2.25
   Dihydroneopterin -> 2-Amino-4-hydroxy-6-hydroxymethyl-7,8-dihydropteridine + glycolaldehyde  (cytoplasm)
   Genes: 1200325.3.1008_7.peg or 1200325.3.1574_7.peg

16. 2-amino-4-hydroxy-6-hydroxymethyldihydropteridine diphosphokinase, EC 2.7.6.3
   2-Amino-4-hydroxy-6-hydroxymethyl-7,8-dihydropteridine + ATP -> 2-Amino-4-hydroxy-6-hydroxymethyl-7,8-dihydropteridine diphosphate + AMP + proton  (cytoplasm)
   Genes: 1200325.3.507.peg

17. 5-Formethyltetrahydrofolate Cyclo-Ligase, EC 6.3.3.2
   5-formyltetrahydrofolate(2-) + ATP -> ADP + 5,10-Methenyltetrahydrofolate + hydrogenphosphate  (cytoplasm)
   Genes: A608_RS06920 or WP_002206560.1

18. Methenyltetrahydrofolate Cyclohydrolase, EC 3.5.4.9
   Water + 5,10-Methenyltetrahydrofolate <-> 10-Formyltetrahydrofolate + proton  (cytoplasm)
   Genes: A608_RS06010 and A608_RS06010

19. formyltetrahydrofolate deformylase, EC 3.5.1.10
   10-Formyltetrahydrofolate + Water -> Formate + proton + 5,6,7,8-Tetrahydrofolate  (cytoplasm)
   Genes: WP_000889119.1 or A608_RS09535

20. Methylenetetrahydrofolate Dehydrogenase (NADP), EC 1.5.1.5
   5,10-Methylenetetrahydrofolate + Nicotinamide adenine dinucleotide phosphate <-> 5,10-Methenyltetrahydrofolate + Nicotinamide adenine dinucleotide phosphate - reduced  (cytoplasm)
   Genes: A608_RS06010 and A608_RS06010

21. GTP 7, 8-8, 9-Dihydrolase, EC 3.5.4.16
   GTP + Water -> Formamidopyrimidine nucleoside triphosphate  (cytoplasm)
   Genes: A608_RS07760

22. Formamidopyrimidine Nucleoside Triphosphate 7, 8-8, 9-Dihydrolase, EC 3.5.4.16
   Formamidopyrimidine nucleoside triphosphate + Water -> 2,5-Diaminopyrimidine nucleoside triphosphate + Formate + proton  (cytoplasm)
   Genes: A608_RS07760

23. GTP 7, 8-8, 9-Dihydrolase, EC 3.5.4.16
   2,5-Diaminopyrimidine nucleoside triphosphate -> 2,5-Diamino-6-(5-triphosphoryl-3,4-trihydroxy-2-oxopentyl)- amino-4-oxopyrimidine  (cytoplasm)
   Genes: A608_RS07760

24. 2-Amino-4-Hydroxy-6- (Erythro-1, 2, 3-Trihydroxypropyl) Dihydropteridine Triphosphate 7, 8-8, 9-Dihydrolase, EC 3.5.4.16
   7,8-dihydroneopterin 3-triphosphate(4-) + Water -> 2,5-Diamino-6-(5-triphosphoryl-3,4-trihydroxy-2-oxopentyl)- amino-4-oxopyrimidine  (cytoplasm)
   Genes: A608_RS07760

25. 5-Methyltetrahydrofolate:NAD+ Oxidoreductase / Ec:1.5.1.20
   5-Methyltetrahydrofolate + Nicotinamide adenine dinucleotide <-> 2 proton + 5,10-Methylenetetrahydrofolate + Nicotinamide adenine dinucleotide - reduced  (cytoplasm)

Genes: WP_001223436.1, A608_RS08395, 1200325.3.389_22.peg, 1200325.3.1406_21.peg, 1200325.3.386.peg, A608_RS08855, 1200325.3.1352_13.peg, 1200325.3.37_11_19.peg, 1200325.3.1008_7.peg, 1200325.3.1574_7.peg, WP_001921089.1, WP_001920800.1, WP_025455204.1, A608_RS02525, A608_RS06920, WP_002206560.1, WP_000889119.1, A608_RS09535, 1200325.3.507.peg, A608_RS06010, A608_RS07760

Subsystem: Folate metabolism